A KEGG organism pathway
Organism: Escherichia coli O104:H4 2011C-3493 (EAEC) (Prokaryotes > Bacteria > Enterobacteria > Escherichia)
Projected from a reference pathway through KEGG orthologs, so not all of it need apply to this organism.

## Genes
  O3K_05005: ssDNA exonuclease RecJ [K07462; EC 3.1.-.-]
  O3K_23555: single-stranded DNA-binding protein [K03111]
  O3K_25882: single-stranded DNA-binding protein [K03111]
  O3K_07610: hypothetical protein [K03111]
  recF (O3K_00015): recombination protein F [K03629]
  recO (O3K_06585): DNA repair protein RecO [K03584]
  recR (O3K_19130): recombination protein RecR [K06187]
  recA (O3K_06080): recombinase A [K03553]
  O3K_24570: DNA polymerase I [K02335; EC 2.7.7.7]
  ruvA (O3K_10625): Holliday junction DNA helicase RuvA [K03550]
  ruvB (O3K_10630): Holliday junction DNA helicase RuvB [K03551; EC 5.6.2.4]
  ruvC (O3K_10615): Holliday junction resolvase [K01159; EC 3.1.21.10]
  O3K_00580: ATP-dependent DNA helicase RecG [K03655; EC 5.6.2.4]
  recB (O3K_05410): exonuclease V subunit beta [K03582; EC 3.1.11.5]
  recC (O3K_05400): exonuclease V subunit gamma [K03583; EC 3.1.11.5]
  recD (O3K_05415): exonuclease V subunit alpha [K03581; EC 3.1.11.5]
  dnaE (O3K_20650): DNA polymerase III subunit alpha [K02337; EC 2.7.7.7]
  O3K_00010: DNA polymerase III subunit beta [K02338; EC 2.7.7.7]
  O3K_19140: DNA polymerase III subunits gamma and tau [K02343; EC 2.7.7.7]
  holA (O3K_18390): DNA polymerase III subunit delta [K02340; EC 2.7.7.7]
  O3K_15065: DNA polymerase III subunit delta' [K02341; EC 2.7.7.7]
  O3K_20510: DNA polymerase III subunit epsilon [K02342; EC 2.7.7.7]
  O3K_10730: DNA polymerase III subunit theta [K02345; EC 2.7.7.7]
  O3K_22345: DNA polymerase III subunit chi [K02339; EC 2.7.7.7]
  O3K_21690: DNA polymerase III subunit psi [K02344; EC 2.7.7.7]
  O3K_24190: primosome assembly protein PriA [K04066; EC 5.6.2.4]
  O3K_22630: primosomal replication protein N [K02686]
  O3K_19155: primosomal replication protein N'' [K04067]
  O3K_21730: primosomal protein DnaI [K02317]

The pathway described above: Homologous recombination - Escherichia coli O104:H4 2011C-3493 (EAEC)
KEGG pathway esl03440
Class: Genetic Information Processing > Replication and repair
